One subsystem of GSMM_BcAH187_C3 (1) (jplfaria/play), a genome-scale metabolic model of an organism or community that the file does not name: 18 reactions and 22 genes.
The model file names no subsystems; reactions are grouped by the subsystem or pathway that their identifiers have in BiGG, VMH, KEGG or MetaCyc, so a group may be only a fragment of its pathway.

1. Acetyl CoA C acyltransferase  decanoyl CoA, EC 2.3.1.16
   Acetyl-CoA + Decanoyl CoA <-> 3-Oxododecanoyl-CoA + CoA  (cytosol)
   Genes: G_WP_001206325_1

2. Acetyl CoA C acyltransferase  dodecanoyl CoA
   Acetyl-CoA + Dodecanoyl CoA n C120CoA <-> 3-Oxotetradecanoyl-CoA + CoA  (cytosol)
   Genes: G_WP_001206325_1

3. Acyl CoA dehydrogenase  2 methylbutnoyl CoA, EC 1.3.99.2
   O2 + 2 2-Methylbutanoyl-CoA -> 2 H2O + 2 Trans-2-Methylbut-2-enoyl-CoA  (cytosol)
   Genes: G_WP_000397274_1 or G_WP_000416296_1 or G_WP_001218387_1

4. Acyl CoA dehydrogenase  decanoyl CoA, EC 1.1.1, 1.3.99.3
   NAD+ + Decanoyl CoA <-> Trans-Dec-2-enoyl-CoA + H+ + NADH  (cytosol)
   Genes: G_WP_000545533_1 or G_WP_001011168_1

5. Acyl CoA dehydrogenase  dodecanoyl CoA
   NAD+ + Dodecanoyl CoA n C120CoA <-> H+ + NADH + Trans Dodec 2 enoyl CoA  (cytosol)
   Genes: G_WP_000545533_1 or G_WP_001011168_1

6. Fatty acid  CoA ligase  Iso C140
   ATP + CoA + Fatty acid (Iso-C14:0) -> AMP + Diphosphate + Iso C140 CoA  (cytosol)
   Genes: G_WP_000281994_1 or G_WP_000414713_1 or G_WP_000513146_1 or G_WP_001055180_1

7. 1 acylglycerol 3 phosphate O acyltransferase
   0.1 Palmitoyl-CoA (n-C16:0CoA) + 0.03 Tetradecanoyl-CoA (n-C14:0CoA) + 0.01 1 Acyl sn glycerol 3 phsophate + 0.07 Iso C170 CoA + 0.17 Anteiso C170 CoA + 0.01 Iso C140 CoA + 0.2 Iso C150 CoA + 0.34 Anteiso C150 CoA + 0.05 Iso C160 CoA + 0.03 Stearyl CoA n C180CoA <-> CoA + 0.01 1 2 diacyl sn glycerol 3 phosphate  (cytosol)
   Genes: G_WP_000277774_1

8. Phosphatidic acid phosphatase
   H2O + 0.01 1 2 diacyl sn glycerol 3 phosphate -> Phosphate + 0.01 1 2 diacylglycerol  (cytosol)

9. Diacylglycerol kinase
   ATP + 0.01 1 2 diacylglycerol -> ADP + H+ + 0.01 1 2 diacyl sn glycerol 3 phosphate  (cytosol)
   Genes: G_WP_000715482_1

10. UDP glucosyltransferase  diglucosyl
   2 UDPglucose + 0.01 1 2 diacylglycerol -> 2 H+ + 2 UDP + 0.01 Diglucosyl 1 2 diacylglycerol  (cytosol)
   Genes: G_WP_000594713_1

11. Glycerol 3 phosphate O acyltransferase
   Glycerol 3-phosphate + 0.1 Palmitoyl-CoA (n-C16:0CoA) + 0.03 Tetradecanoyl-CoA (n-C14:0CoA) + 0.07 Iso C170 CoA + 0.17 Anteiso C170 CoA + 0.01 Iso C140 CoA + 0.2 Iso C150 CoA + 0.34 Anteiso C150 CoA + 0.05 Iso C160 CoA + 0.03 Stearyl CoA n C180CoA -> CoA + 0.01 1 Acyl sn glycerol 3 phsophate  (cytosol)

12. Fatty acid  CoA ligase  anteiso C150
   ATP + CoA + Fatty acid (Anteiso-C15:0) -> AMP + Diphosphate + Anteiso C150 CoA  (cytosol)
   Genes: G_WP_000281994_1 or G_WP_000414713_1 or G_WP_000513146_1 or G_WP_001055180_1

13. Fatty acid  CoA ligase  Iso C150
   ATP + CoA + Fatty acid (Iso-C15:0) -> AMP + Diphosphate + Iso C150 CoA  (cytosol)
   Genes: G_WP_000281994_1 or G_WP_000414713_1 or G_WP_000513146_1 or G_WP_001055180_1

14. Fatty acid  CoA ligase  Iso C160
   ATP + CoA + Fatty acid (iso-C16:0) -> AMP + Diphosphate + Iso C160 CoA  (cytosol)
   Genes: G_WP_000281994_1 or G_WP_000414713_1 or G_WP_000513146_1 or G_WP_001055180_1

15. Fatty acid  CoA ligase  anteiso C170
   ATP + CoA + Fatty acid (Anteiso-C17:0) -> AMP + Diphosphate + Anteiso C170 CoA  (cytosol)
   Genes: G_WP_000281994_1 or G_WP_000414713_1 or G_WP_000513146_1 or G_WP_001055180_1

16. Fatty acid  CoA ligase  Iso C170
   ATP + CoA + Fatty acid (Iso-C17:0) -> AMP + Diphosphate + Iso C170 CoA  (cytosol)
   Genes: G_WP_000281994_1 or G_WP_000414713_1 or G_WP_000513146_1 or G_WP_001055180_1

17. 3 hydroxyacyl CoA dehydrogenase
   NAD+ + 3-Hydroxy-2-methylpropanoate -> H+ + NADH + S Methylmalonate semialdehyde  (cytosol)
   Genes: G_WP_000486345_1

18. B-ketoacyl synthetase (n-C14:0), EC 2.3.1.41
   Acetyl-CoA + 17 H+ + 6 Malonyl-CoA + 12 NADPH -> 6 CO2 + 7 CoA + 5 H2O + 12 NADP+ + Tetradecanoate (n-C14:0)  (cytosol)
   Genes: (G_WP_000412651_1 and G_WP_000516951_1 and G_WP_000911790_1 and G_WP_000931956_1 and G_WP_001086322_1) or (G_WP_000412651_1 and G_WP_000421886_1 and G_WP_000516951_1 and G_WP_000547653_1 and G_WP_000911790_1 and G_WP_001100543_1)

Genes: G_WP_001206325_1, G_WP_000397274_1, G_WP_000416296_1, G_WP_001218387_1, G_WP_000545533_1, G_WP_001011168_1, G_WP_000277774_1, G_WP_000715482_1, G_WP_000281994_1, G_WP_000414713_1, G_WP_000513146_1, G_WP_001055180_1, G_WP_000486345_1, G_WP_000412651_1, G_WP_000516951_1, G_WP_000911790_1, G_WP_000931956_1, G_WP_001086322_1, G_WP_000421886_1, G_WP_000547653_1, G_WP_001100543_1, G_WP_000594713_1

Subsystem: Lipids